2014_05_09_dde_model (marichards/methanococcus): Phenylalanine, tyrosine and tryptophan biosynthesis
Organism: an organism or community that the file does not name
19 reactions and 17 genes.
The model file names no subsystems; reactions are grouped by the subsystem or pathway that their identifiers have in BiGG, VMH, KEGG or MetaCyc, so a group may be only a fragment of its pathway.

reaction | equation | compartment | EC | gene rule | PMID
L-Aspartate:2-oxoglutarate aminotransferase | Oxaloacetate + Pretyrosine <=> L-Aspartate + Prephenate | cytosol | 2.6.1.57, 2.6.1.78 | mmp1072 or mmp1527 | -
Prephenate hydro-lyase (decarboxylating) | H + Prephenate => CO2 + H2O + Phenylpyruvate | cytosol | 4.2.1.51, 4.2.1.91 | mmp1528 | -
Prephenate:NADP+ oxidoreductase(decarboxylating) | NADP + Prephenate => CO2 + NADPH + p-hydroxyphenylpyruvate | cytosol | 1.3.1.13 | mmp1514 | -
Prephenate:NAD+ oxidoreductase(decarboxylating) | NAD + Prephenate => CO2 + NADH + p-hydroxyphenylpyruvate | cytosol | 1.3.1.12 | mmp1514 | -
ATP:shikimate 3-phosphotransferase | ATP + Shikimate <=> ADP + 3-phosphoshikimate | cytosol | 2.7.1.71 | mmp0320 | -
Phosphoenolpyruvate:3-phosphoshikimate | Phosphoenolpyruvate + 3-phosphoshikimate <=> H + Phosphate + 5-O-1-Carboxyvinyl-3-phosphoshikimate | cytosol | 2.5.1.19 | mmp1205 | -
5-O-(1-Carboxyvinyl)-3-phosphoshikimate phosphate-lyase | 5-O-1-Carboxyvinyl-3-phosphoshikimate => H + Phosphate + Chorismate | cytosol | 4.2.3.5 | mmp1333 | -
Chorismate pyruvate-lyase (amino-accepting) | NH3 + Chorismate => H + H2O + Pyruvate + Anthranilate | cytosol | 4.1.3.27 | mmp1006 and mmp1005 | -
N-(5-Phospho-D-ribosyl)anthranilate:pyrophosphate | PRPP + Anthranilate => PPi + N-5-phosphoribosyl-anthranilate | cytosol | 2.4.2.18 | mmp1007 | -
N-(5-Phospho-beta-D-ribosyl)anthranilate ketol-isomerase | N-5-phosphoribosyl-anthranilate <=> 1-2-carboxyphenylamino-1-deoxyribulose_5-phosphate | cytosol | 5.3.1.24 | mmp1004 | -
1-(2-Carboxyphenylamino)-1-deoxy-D-ribulose-5-phosphate | H + 1-2-carboxyphenylamino-1-deoxyribulose_5-phosphate => CO2 + H2O + Indoleglycerol_phosphate | cytosol | 4.1.1.48 | mmp1008 | -
(1S,2R)-1-C-(indol-3-yl)glycerol 3-phosphate | Indoleglycerol_phosphate <=> Glyceraldehyde3-phosphate + indol | cytosol | 4.1.2.8, 4.2.1.20 | mmp1002 and mmp1003 | -
L-Serine hydro-lyase (adding indoleglycerol-phosphate) | L-Serine + indol => H2O + L-Tryptophan | cytosol | 4.2.1.122, 4.2.1.20 | mmp1002 and mmp1003 | -
Chorismate pyruvate-lyase (amino-accepting) | L-Glutamine + Chorismate => H + L-Glutamate + Pyruvate + Anthranilate | cytosol | 4.1.3.27 | mmp1006 and mmp1005 | -
Chorismate pyruvatemutase | Chorismate => Prephenate | cytosol | 5.4.99.5 | - | -
Shikimate:NADP+ 5-oxidoreductase | NADP + Shikimate <=> H + NADPH + 3-Dehydroshikimate | cytosol | 1.1.1.25, 1.1.1.282 | mmp0936 | -
Phosphoenolpyruvate:D-erythrose-4-phosphate | H2O + Phosphoenolpyruvate + D-Erythrose4-phosphate => H + DAHP + Phosphate | cytosol | 2.5.1.54, 4.1.2.15 | mmp1528 | -
2-Dehydro-3-deoxy-D-arabino-heptonate 7-phosphate phosphate-lyase | DAHP => H + 5-Dehydroquinate + Phosphate | cytosol | 4.2.3.4 | mmp0006 | -
3-Dehydroquinate hydro-lyase | 5-Dehydroquinate => H2O + 3-Dehydroshikimate | cytosol | 4.2.1.10 | mmp1394 | -